# O-Antigen nucleotide sugar biosynthesis - Acinetobacter baumannii AbH12O-A2
KEGG pathway abk00541
Organism: Acinetobacter baumannii AbH12O-A2 (Prokaryotes > Bacteria > other Gammaproteobacteria > Acinetobacter)
The steps and any description are KEGG's general ones. This genome's genes are matched to them by orthology.
Class: Metabolism > Glycan biosynthesis and metabolism

## UDP-ManNAc3NAcA biosynthesis, UDP-GlcNAc => UDP-ManNAc3NAcA (module M01035, partly present)
Step 1: UDP-N-acetyl-alpha-D-glucosamine => UDP-N-acetyl-2-amino-2-deoxy-D-glucuronate. UDP-N-acetyl-alpha-D-glucosamine + 2 NAD+ + H2O <=> UDP-N-acetyl-2-amino-2-deoxy-D-glucuronate + 2 NADH + 2 H+ (R00421, EC 1.1.1.136). Catalysed by UDP-N-acetyl-D-glucosamine/UDP-N-acetyl-D-galactosamine dehydrogenase: LX00_00460.
Step 2: UDP-N-acetyl-2-amino-2-deoxy-D-glucuronate => UDP-2-acetamido-2-deoxy-alpha-D-ribo-hex-3-uluronate. UDP-N-acetyl-2-amino-2-deoxy-D-glucuronate + NAD+ <=> UDP-2-acetamido-2-deoxy-alpha-D-ribo-hex-3-uluronate + NADH + H+ (R10140, EC 1.1.1.335). Catalysed by UDP-N-acetyl-2-amino-2-deoxyglucuronate dehydrogenase: LX00_00465.
Step 3: UDP-2-acetamido-2-deoxy-alpha-D-ribo-hex-3-uluronate => UDP-2-acetamido-3-amino-2,3-dideoxy-alpha-D-glucuronate. UDP-2-acetamido-2-deoxy-alpha-D-ribo-hex-3-uluronate + L-Glutamate <=> UDP-2-acetamido-3-amino-2,3-dideoxy-alpha-D-glucuronate + 2-Oxoglutarate (R10141, EC 2.6.1.98). Catalysed by UDP-2-acetamido-2-deoxy-ribo-hexuluronate aminotransferase: LX00_00475.
Step 4: UDP-2-acetamido-3-amino-2,3-dideoxy-alpha-D-glucuronate => UDP-2,3-diacetamido-2,3-dideoxy-alpha-D-glucuronate. Acetyl-CoA + UDP-2-acetamido-3-amino-2,3-dideoxy-alpha-D-glucuronate <=> CoA + UDP-2,3-diacetamido-2,3-dideoxy-alpha-D-glucuronate (R10100, EC 2.3.1.201). Catalysed by UDP-2-acetamido-3-amino-2,3-dideoxy-glucuronate N-acetyltransferase: LX00_00470.
Step 5: UDP-2,3-diacetamido-2,3-dideoxy-alpha-D-glucuronate => UDP-2,3-diacetamido-2,3-dideoxy-alpha-D-mannuronate. Reaction R09600. No gene is listed for this step.

## Further reactions
UDP-glucose => UDP-glucuronate. UDP-glucose + H2O + 2 NAD+ <=> UDP-glucuronate + 2 NADH + 2 H+ (R00286, EC 1.1.1.22). Catalysed by UDPglucose 6-dehydrogenase: LX00_00525.
UDP-N-acetyl-D-galactosamine => UDP-N-acetyl-D-galactosaminuronic acid. UDP-N-acetyl-D-galactosamine + 2 NAD+ + H2O <=> UDP-N-acetyl-D-galactosaminuronic acid + 2 NADH + 2 H+ (R06894, EC 1.1.1.-). Catalysed by UDP-N-acetyl-D-glucosamine/UDP-N-acetyl-D-galactosamine dehydrogenase: LX00_00460.
UDP-N-acetyl-alpha-D-glucosamine <=> UDP-N-acetyl-D-mannosamine (R00420, EC 5.1.3.14). Catalysed by UDP-N-acetylglucosamine 2-epimerase (non-hydrolysing): LX00_13580.
D-Glucose 1-phosphate <=> UDP-glucose. UTP + D-Glucose 1-phosphate <=> Diphosphate + UDP-glucose (R00289, EC 2.7.7.9). Catalysed by UTP--glucose-1-phosphate uridylyltransferase: LX00_00520.
N-Acetyl-alpha-D-glucosamine 1-phosphate => UDP-N-acetyl-alpha-D-glucosamine. UTP + N-Acetyl-alpha-D-glucosamine 1-phosphate <=> Diphosphate + UDP-N-acetyl-alpha-D-glucosamine (R00416, EC 2.7.7.23). Catalysed by bifunctional UDP-N-acetylglucosamine pyrophosphorylase / glucosamine-1-phosphate N-acetyltransferase: glmU (LX00_18330).

## Other genes on the map
LX00_00535: UDP-galactose-4-epimerase [K01784; EC 5.1.3.2]
LX00_10940: UDP-glucose 4-epimerase [K01784; EC 5.1.3.2]
LX00_15795: UDP-galactopyranose mutase [K01854; EC 5.4.99.9]
LX00_00540: phosphomannomutase [K01840; EC 5.4.2.8]

## Modules complete in this genome
CMP-KDO biosynthesis, ribulose-5P => CMP-KDO (M00063)
